One subsystem of Lactobacillus plantarum strain DmCS_001 (Tjmoutinho/Lactobacillus), a genome-scale metabolic model of Lactiplantibacillus plantarum: 18 reactions and 18 genes.
The model file names no subsystems; reactions are grouped by the subsystem or pathway that their identifiers have in BiGG, VMH, KEGG or MetaCyc, so a group may be only a fragment of its pathway.

1. acetyl-CoA:L-serine O-acetyltransferase, EC 2.3.1.30
   Acetyl-CoA + L-Serine → CoA + O-Acetyl-L-serine  (cytosol)
   Genes: 1590_._143_._peg_._2212

2. Methylthioadenosine methylthioribohydrolase, EC 3.2.2.16, 3.2.2.9
   H2O + 5-Methylthioadenosine ⇌ Adenine + 5-Methylthio-D-ribose  (cytosol)
   Genes: 1590_._143_._peg_._1496 and 1590_._143_._peg_._1496

3. S-Adenosyl-L-homocysteine homocysteinylribohydrolase, EC 3.2.2.9
   H2O + S-Adenosyl-homocysteine ⇌ Adenine + S-Ribosylhomocysteine  (cytosol)
   Genes: 1590_._143_._peg_._1496 and 1590_._143_._peg_._1496

4. L-Cysteine hydrogen-sulfide-lyase (deaminating; pyruvate-forming), EC 4.1.99.1, 4.4.1.1, 4.4.1.28
   H2O + L-Cysteine → NH3 + Pyruvate + H+ + H2S  (cytosol)
   Genes: 1590_._143_._peg_._2211

5. O4-succinyl-L-homoserine:hydrogen sulfide S-(3-amino-3-carboxypropyl)transferase, EC 2.5.1.-, 2.5.1.48
   H2S + O-Succinyl-L-homoserine → Succinate + Homocysteine  (cytosol)
   Genes: 1590_._143_._peg_._1123

6. S-Adenosyl-L-methionine:L-homocysteine S-methyltransferase, EC 2.1.1.10
   S-Adenosyl-L-methionine + Homocysteine → S-Adenosyl-homocysteine + L-Methionine + H+  (cytosol)
   Genes: 1590_._143_._peg_._135

7. S-Adenosyl-L-homocysteine hydrolase, EC 3.3.1.1
   H2O + S-Adenosyl-homocysteine ⇌ Homocysteine + Adenosine  (cytosol)
   Genes: 1590_._143_._peg_._2888

8. 5-Methyltetrahydropteroyltri-L-glutamate:L-homocysteine S-methyltransferase, EC 2.1.1.14
   Homocysteine + 5-Methyltetrahydropteroyltri-L-glutamate ⇌ L-Methionine + Tetrahydropteroyltri-L-glutamate  (cytosol)
   Genes: 1590_._143_._peg_._2715 or 1590_._143_._peg_._61

9. ATP:L-methionine S-adenosyltransferase, EC 2.5.1.6
   H2O + ATP + L-Methionine → Phosphate + PPi + S-Adenosyl-L-methionine + H+  (cytosol)
   Genes: 1590_._143_._peg_._138

10. 2-keto-4-methylthiobutyrate transamination, EC 2.6.1.5, 2.6.1.57
   L-Glutamate + 4-methylthio 2-oxobutyrate ⇌ 2-Oxoglutarate + L-Methionine  (cytosol)
   Genes: 1590_._143_._peg_._2128

11. 5-Methyltetrahydrofolate:L-homocysteine S-methyltransferase, EC 2.1.1.13
   Homocysteine + 5-Methyltetrahydrofolate → L-Methionine + Tetrahydrofolate  (cytosol)

12. O-acetyl-L-homoserine:hydrogen sulfide S-(3-amino-3-carboxypropyl)transferase, EC 2.5.1.49, 4.2.99.10
   H2S + O-Acetyl-L-homoserine → Acetate + Homocysteine  (cytosol)
   Genes: 1590_._143_._peg_._1123

13. O-Acetyl-L-homoserine succinate-lyase (adding cysteine), EC 2.5.1.48
   L-Cysteine + O-Acetyl-L-homoserine ⇌ Acetate + H+ + Cystathionine  (cytosol)
   Genes: 1590_._143_._peg_._688

14. Acetyl-CoA:L-homoserine O-acetyltransferase, EC 2.3.1.31
   Acetyl-CoA + L-Homoserine → CoA + O-Acetyl-L-homoserine  (cytosol)
   Genes: 1590_._143_._peg_._3143

15. O-acetyl-L-homoserine acetate-lyase (L-homocysteine forming)
   H2S2O3 + O-Acetyl-L-homoserine + trdrd → Acetate + H+ + Sulfite + Homocysteine + trdox  (cytosol)
   Genes: 1590_._143_._peg_._1123

16. 3-Mercaptolactate:NAD+ oxidoreductase, EC 1.1.1.27
   NAD + 3-Mercaptolactate ⇌ NADH + H+ + Mercaptopyruvate  (cytosol)
   Genes: 1590_._143_._peg_._1137 or 1590_._143_._peg_._1687 or 1590_._143_._peg_._2118 or 1590_._143_._peg_._3150 or 1590_._143_._peg_._503

17. Succinyl-CoA:L-homoserine O-succinyltransferase, EC 2.3.1.46
   Succinyl-CoA + L-Homoserine → CoA + O-Succinyl-L-homoserine  (cytosol)
   Genes: 1590_._143_._peg_._1124

18. O-Succinyl-L-homoserine succinate-lyase (deaminating; 2-oxobutanoate-forming), EC 2.5.1.48, 4.3.1.-
   H2O + O-Succinyl-L-homoserine → NH3 + Succinate + H+ + 2-Oxobutyrate  (cytosol)
   Genes: 1590_._143_._peg_._688

Subsystem: Cysteine and methionine metabolism